Sedimentibacter.8_gf (freiburgermsu/MSCommunity): Peptidoglycan biosynthesis
Organism: an organism or community that the file does not name
6 reactions and 4 genes.
The model file names no subsystems; reactions are grouped by the subsystem or pathway that their identifiers have in BiGG, VMH, KEGG or MetaCyc, so a group may be only a fragment of its pathway.

1. UDP-N-acetyl-D-glucosamine:N-acetyl-alpha-D-muramyl(oyl-L-Ala-gamma-D-Glu-L-Lys-D-Ala-D-Ala)-diphosphoundecaprenol 4-beta-N-acetylglucosaminlytransferase, EC 2.4.1.227
   UDP-N-acetylglucosamine + MurAc(oyl-L-Ala-D-gamma-Glu-L-Lys-D-Ala-D-Ala)-diphospho- undecaprenol ⇌ UDP + Undecaprenyl-diphospho-N-acetylmuramoyl-(N-acetylglucosamine)-L-alanyl-gamma-D-glutamyl-L-lysyl-D-alanyl-D-alanine  (cytosol)
   Genes: fde5fbd4507f68a2eabc92fb449d9965_975

2. Undecaprenyl-diphospho-N-acetylmuramoyl-(N-acetylglucosamine)-L-alanyl-gamma-D-glutamyl-L-lysyl-D-alanyl-D-alanine:ammonia ligase (ADP-forming), EC 6.3.5.-
   ATP + NH3 + Undecaprenyl-diphospho-N-acetylmuramoyl-(N-acetylglucosamine)-L-alanyl-gamma-D-glutamyl-L-lysyl-D-alanyl-D-alanine → ADP + Phosphate + H+ + Undecaprenyl-diphospho-N-acetylmuramoyl-(N-acetylglucosamine)-L-alanyl-D-isoglutaminyl-L-lysyl-D-alanyl-D-alanine  (cytosol)
   Genes: fde5fbd4507f68a2eabc92fb449d9965_334

3. UDP-N-acetylmuramoyl-L-alanyl-D-glutamyl-L-lysine:alanyl-D-alanine, EC 6.3.2.10
   ATP + Ala-Ala + UDP-N-acetylmuramoyl-L-alanyl-gamma-D-glutamyl-L-lysine → ADP + Phosphate + H+ + UDPMurAc(oyl-L-Ala-D-gamma-Glu-L-Lys-D-Ala-D-Ala)  (cytosol)
   Genes: fde5fbd4507f68a2eabc92fb449d9965_514

4. Undecaprenyl-diphosphate phosphohydrolase, EC 3.6.1.27
   H2O + Bactoprenyl diphosphate → Phosphate + 2 H+ + Undecaprenylphosphate  (cytosol)
   Genes: fde5fbd4507f68a2eabc92fb449d9965_269

5. UDP-N-acetylmuramoyl-L-alanyl-gamma-D-glutamyl-meso-2,6-diaminopimeloyl-D-alanyl-D-alanine:undecaprenyl-phosphate phospho-N-acetylmuramoyl-pentapeptide-transferase, EC 2.7.8.13
   Undecaprenylphosphate + UDP-N-acetylmuramoyl-L-alanyl-D-glutamyl-6-carboxy-L-lysyl-D-alanyl- D-alanine → UMP + Undecaprenyl-diphospho-N-acetylmuramoyl-L-alanyl-D-glutamyl-meso-2-6-diaminopimeloyl-D-alanyl-D-alanine  (cytosol)

6. UDP-N-acetyl-D-glucosamine:undecaprenyl-diphospho-N-acetylmuramoyl-L-alanyl-gamma-D-glutamyl-meso-2,6-diaminopimeloyl-D-alanyl-D-alanine 4-beta-N-acetylglucosaminlytransferase, EC 2.4.1.227
   UDP-N-acetylglucosamine + Undecaprenyl-diphospho-N-acetylmuramoyl-L-alanyl-D-glutamyl-meso-2-6-diaminopimeloyl-D-alanyl-D-alanine ⇌ UDP + Undecaprenyl-diphospho-N-acetylmuramoyl--N-acetylglucosamine-L-ala-D-glu-meso-2-6-diaminopimeloyl-D-ala-D-ala  (cytosol)
   Genes: fde5fbd4507f68a2eabc92fb449d9965_975